One subsystem of AGORA2 Clostridium clostridioforme 90A4, a genome-scale metabolic model of Clostridium clostridioforme 90A4, version 2.01: 4 reactions and 12 genes.

1. Retinol Dehydrogenase (All-Trans), EC 1.1.1.1, 1.1.1.105
   NAD+ + All-trans-Retinol ⇌ H+ + NADH + All-trans-Retinal  (cytosol)
   Genes: WP_002585977.1 or WP_002583250.1 or HMPREF1081_RS05035 or HMPREF1081_RS08795 or HMPREF1081_RS16250
   Rhea 21287; KEGG R02124; MetaNetX MNXR103439

2. Retinol Isomerase (11-Cis), EC 5.2.1.7
   All-trans-Retinol ⇌ 11-cis-retinol  (cytosol)
   Genes: WP_002587505.1 or WP_002587470.1 or WP_002584465.1
   MetaNetX MNXR104002

3. Long-Chain-Alcohol O-Fatty-Acyltransferase, EC 2.3.1.75, 2.3.1.76, 2.3.1.135
   Palmitoyl-CoA (n-C16:0CoA) + 11-cis-retinol ⇌ 11-Cis-Retinyl-Palmitate + CoA  (cytosol)
   Genes: WP_002583273.1 or HMPREF1081_RS04920 or WP_002584357.1 or HMPREF1081_RS07265
   KEGG R08381

4. Acyl-CoA:retinol O-acyltransferase
   Acyl coenzyme A + All-trans-Retinol ⇌ Retinyl Ester + CoA + H+  (cytosol)
   Genes: WP_002584357.1 or HMPREF1081_RS07265 or WP_002583273.1 or HMPREF1081_RS04920

Genes: WP_002583273.1, HMPREF1081_RS04920, WP_002584357.1, HMPREF1081_RS07265, WP_002585977.1, WP_002583250.1, HMPREF1081_RS05035, HMPREF1081_RS08795, HMPREF1081_RS16250, WP_002587505.1, WP_002587470.1, WP_002584465.1

Subsystem: Vitamin A metabolism